One subsystem of Automatically generated from KEGG database (eljungqvist/eciGEL), a genome-scale metabolic model of an organism or community that the file does not name: 8 reactions and 7 genes.

- NADP+ + D-Xylose -> NADPH + H+ + D-Xylonolactone in the cytosol. D-xylose:NADP+ 1-oxidoreductase (EC 1.1.1.179), encoded by IB49_01385. Included by getKEGGModelForOrganism (using HMMs)
- D-Xylose <-> D-Xylulose in the cytosol. D-xylose aldose-ketose-isomerase (EC 5.3.1.5), encoded by IB49_01375. Included by getKEGGModelForOrganism (using HMMs)
- ATP + D-Xylulose -> ADP + H+ + D-Xylulose 5-phosphate in the cytosol. ATP:D-xylulose 5-phosphotransferase (EC 2.7.1.17), encoded by IB49_01370. Included by getKEGGModelForOrganism (using HMMs)
- NADP+ + D-Ribitol 5-phosphate <-> NADPH + H+ + D-Ribulose 5-phosphate in the cytosol. D-Ribitol-5-phosphate:NADP+ 2-oxidoreductase (EC 1.1.1.137, 1.1.1.405), encoded by IB49_10690. Included by getKEGGModelForOrganism (using HMMs)
- NAD+ + 2-Dehydro-3-deoxy-D-gluconate <-> NADH + H+ + (4S)-4,6-Dihydroxy-2,5-dioxohexanoate in the cytosol. 2-Dehydro-3-deoxy-D-gluconate:NAD+ 5-oxidoreductase (EC 1.1.1.125, 1.1.1.127), encoded by IB49_18420. Included by getKEGGModelForOrganism (using HMMs)
- ATP + L-Xylulose -> ADP + H+ + L-Xylulose 5-phosphate in the cytosol. ATP:L-xylulose 5-phosphotransferase (EC 2.7.1.53), encoded by IB49_01370. Included by getKEGGModelForOrganism (using HMMs)
- D-Xylonate -> H2O + 2-Dehydro-3-deoxy-D-xylonate in the cytosol. D-Xylonate hydro-lyase (EC 4.2.1.82), encoded by IB49_02040. Included by getKEGGModelForOrganism (using HMMs)
- 2-Dehydro-3-deoxy-D-xylonate <-> Pyruvate + Glycolaldehyde in the cytosol. 2-dehydro-3-deoxy-D-pentonate glycolaldehyde-lyase (pyruvate-forming) (EC 4.1.2.28), encoded by IB49_01615. Included by getKEGGModelForOrganism (using HMMs)

Subsystem: Pentose and glucuronate interconversions